# 2-Oxocarboxylic acid metabolism - Mycobacterium pseudoshottsii
KEGG pathway mpse01210
Organism: Mycobacterium pseudoshottsii (Prokaryotes > Bacteria > Actinomycetota > Mycobacterium)
Projected from a reference pathway through KEGG orthologs, so not all of it need apply to this organism.
Class: Pathway map

2-Oxocarboxylic acids, also called 2-oxo acids and alpha-keto acids, are the most elementary set of metabolites that includes pyruvate (2-oxopropanoate), 2-oxobutanoate, oxaloacetate (2-oxosuccinate) and 2-oxoglutarate. This diagram illustrates the architecture of chain extension and modification reaction modules for 2-oxocarboxylic acids. The chain extension module RM001 is a tricarboxylic pathway where acetyl-CoA derived carbon is used to extend the chain length by one. The chain modification modules RM002 (including RM032) and RM033, together with a reductive amination step (RC00006 or RC00036), generate basic and branched-chain amino acids, respectively. The modification module RM030 is used in the biosynthesis of glucosinolates, a class of plant secondary metabolites, for conversion to oxime followed by addition of thio-glucose moiety. Furthermore, the chain extension from 2-oxoadipate to 2-oxosuberate is followed by coenzyme B biosynthesis in methonogenic archaea.

## Valine/isoleucine biosynthesis, pyruvate => valine / 2-oxobutanoate => isoleucine (module M00019, complete in this genome)
Step 1: Pyruvate => (S)-2-Acetolactate. (S)-2-Acetolactate + CO2 <=> 2 Pyruvate (R00226, EC 2.2.1.6). Catalysed by acetolactate synthase I/III small subunit: ilvH (MPSD_41300).
Step 2: (S)-2-Acetolactate <=> 3-Hydroxy-3-methyl-2-oxobutanoic acid (R05071, EC 1.1.1.86). Catalysed by ketol-acid reductoisomerase: ilvC (MPSD_41290).
Step 3: 3-Hydroxy-3-methyl-2-oxobutanoic acid => (R)-2,3-Dihydroxy-3-methylbutanoate. (R)-2,3-Dihydroxy-3-methylbutanoate + NADP+ <=> 3-Hydroxy-3-methyl-2-oxobutanoic acid + NADPH + H+ (R04440, EC 1.1.1.86). Catalysed by ketol-acid reductoisomerase: ilvC.
  Alternative to steps 2-3: (S)-2-Acetolactate => (R)-2,3-Dihydroxy-3-methylbutanoate. (R)-2,3-Dihydroxy-3-methylbutanoate + NADP+ <=> (S)-2-Acetolactate + NADPH + H+ (R04439, EC 1.1.1.86). Catalysed by ketol-acid reductoisomerase: ilvC.
Step 4: (R)-2,3-Dihydroxy-3-methylbutanoate => 3-Methyl-2-oxobutanoic acid. (R)-2,3-Dihydroxy-3-methylbutanoate <=> 3-Methyl-2-oxobutanoic acid + H2O (R04441, EC 4.2.1.9). Catalysed by dihydroxy-acid dehydratase: ilvD (MPSD_05360).
Step 5: 3-Methyl-2-oxobutanoic acid <=> L-Valine. L-Valine + 2-Oxoglutarate <=> 3-Methyl-2-oxobutanoic acid + L-Glutamate (R01214, EC 2.6.1.42). Catalysed by branched-chain amino acid aminotransferase: ilvE (MPSD_33370).
Step 6: New starting compound: 2-Oxobutanoate => (S)-2-Aceto-2-hydroxybutanoate. Pyruvate + 2-Oxobutanoate <=> (S)-2-Aceto-2-hydroxybutanoate + CO2 (R08648, EC 2.2.1.6). Catalysed by acetolactate synthase I/III small subunit: ilvH.
Step 7: (S)-2-Aceto-2-hydroxybutanoate <=> (R)-3-Hydroxy-3-methyl-2-oxopentanoate (R05069, EC 1.1.1.86). Catalysed by ketol-acid reductoisomerase: ilvC.
Step 8: (R)-3-Hydroxy-3-methyl-2-oxopentanoate => (R)-2,3-Dihydroxy-3-methylpentanoate. (R)-2,3-Dihydroxy-3-methylpentanoate + NADP+ <=> (R)-3-Hydroxy-3-methyl-2-oxopentanoate + NADPH + H+ (R05068, EC 1.1.1.86). Catalysed by ketol-acid reductoisomerase: ilvC.
Step 9: (R)-2,3-Dihydroxy-3-methylpentanoate => (S)-3-Methyl-2-oxopentanoic acid. (R)-2,3-Dihydroxy-3-methylpentanoate <=> (S)-3-Methyl-2-oxopentanoic acid + H2O (R05070, EC 4.2.1.9). Catalysed by dihydroxy-acid dehydratase: ilvD.
Step 10: (S)-3-Methyl-2-oxopentanoic acid <=> L-Isoleucine. L-Isoleucine + 2-Oxoglutarate <=> (S)-3-Methyl-2-oxopentanoic acid + L-Glutamate (R02199, EC 2.6.1.42). Catalysed by branched-chain amino acid aminotransferase: ilvE.

## Citrate cycle, first carbon oxidation, oxaloacetate => 2-oxoglutarate (module M00010, complete in this genome)
Step 1: Oxaloacetate + Acetyl-CoA => Citrate. Citrate + CoA <=> Acetyl-CoA + H2O + Oxaloacetate (R00351, EC 2.3.3.1, 2.3.3.5). Catalysed by citrate synthase: gltA2 (MPSD_47990), citA (MPSD_48030); 2-methylcitrate synthase: gltA1 (MPSD_15680).
Step 2: Citrate => Isocitrate. Citrate <=> cis-Aconitate + H2O (R01325, EC 4.2.1.3). Catalysed by aconitate hydratase A / 2-methylisocitrate dehydratase: acn (MPSD_23130). Then: Isocitrate <=> cis-Aconitate + H2O (R01900, EC 4.2.1.3). Catalysed by aconitate hydratase A / 2-methylisocitrate dehydratase: acn. Alternatively: Citrate <=> Isocitrate (R01324, EC 4.2.1.3). Catalysed by aconitate hydratase A / 2-methylisocitrate dehydratase: acn.
Step 3: Isocitrate => 2-Oxoglutarate. Isocitrate + NADP+ <=> Oxalosuccinate + NADPH + H+ (R01899, EC 1.1.1.42). Catalysed by isocitrate dehydrogenase: icd2 (MPSD_01560). Then: Oxalosuccinate <=> 2-Oxoglutarate + CO2 (R00268, EC 1.1.1.42). Catalysed by isocitrate dehydrogenase: icd2. Alternatively: Isocitrate + NADP+ <=> 2-Oxoglutarate + CO2 + NADPH + H+ (R00267, EC 1.1.1.42). Catalysed by isocitrate dehydrogenase: icd2.

## Ornithine biosynthesis, glutamate => ornithine (module M00028, complete in this genome)
Step 1: L-Glutamate => N-Acetyl-L-glutamate. Acetyl-CoA + L-Glutamate <=> CoA + N-Acetyl-L-glutamate (R00259, EC 2.3.1.1). Catalysed by amino-acid N-acetyltransferase: argA (MPSD_19820); glutamate N-acetyltransferase / amino-acid N-acetyltransferase: argJ (MPSD_25080); N-acetylglutamate synthase: MPSD_08620.
Step 2: N-Acetyl-L-glutamate => N-Acetyl-L-glutamate 5-phosphate. ATP + N-Acetyl-L-glutamate <=> ADP + N-Acetyl-L-glutamate 5-phosphate (R02649, EC 2.7.2.8). Catalysed by acetylglutamate kinase: argB (MPSD_25090).
Step 3: N-Acetyl-L-glutamate 5-phosphate => N-Acetyl-L-glutamate 5-semialdehyde. N-Acetyl-L-glutamate 5-semialdehyde + Orthophosphate + NADP+ <=> N-Acetyl-L-glutamate 5-phosphate + NADPH + H+ (R03443, EC 1.2.1.38). Catalysed by N-acetyl-gamma-glutamyl-phosphate reductase: argC (MPSD_25070).
Step 4: N-Acetyl-L-glutamate 5-semialdehyde => N-Acetylornithine. N-Acetylornithine + 2-Oxoglutarate <=> N-Acetyl-L-glutamate 5-semialdehyde + L-Glutamate (R02283, EC 2.6.1.11). Catalysed by acetylornithine/N-succinyldiaminopimelate aminotransferase: argD (MPSD_25100).
Step 5: N-Acetylornithine => L-Ornithine. N-Acetylornithine + L-Glutamate <=> L-Ornithine + N-Acetyl-L-glutamate (R02282, EC 2.3.1.35). Catalysed by glutamate N-acetyltransferase / amino-acid N-acetyltransferase: argJ.

## Leucine biosynthesis, 2-oxoisovalerate => 2-oxoisocaproate (module M00432, complete in this genome)
Step 1: 3-Methyl-2-oxobutanoic acid + Acetyl-CoA => alpha-Isopropylmalate. alpha-Isopropylmalate + CoA <=> Acetyl-CoA + 3-Methyl-2-oxobutanoic acid + H2O (R01213, EC 2.3.3.13). Catalysed by 2-isopropylmalate synthase: leuA (MPSD_02420).
Step 2: alpha-Isopropylmalate => (2R,3S)-3-Isopropylmalate. alpha-Isopropylmalate <=> 2-Isopropylmaleate + H2O (R03968, EC 4.2.1.33). Catalysed by 3-isopropylmalate/(R)-2-methylmalate dehydratase large subunit: leuC (MPSD_41140); 3-isopropylmalate/(R)-2-methylmalate dehydratase small subunit: leuD (MPSD_41130). Then: (2R,3S)-3-Isopropylmalate <=> 2-Isopropylmaleate + H2O (R04001, EC 4.2.1.33). Catalysed by 3-isopropylmalate/(R)-2-methylmalate dehydratase large subunit: leuC; 3-isopropylmalate/(R)-2-methylmalate dehydratase small subunit: leuD.
Step 3: (2R,3S)-3-Isopropylmalate => 4-Methyl-2-oxopentanoate. (2R,3S)-3-Isopropylmalate + NAD+ <=> (2S)-2-Isopropyl-3-oxosuccinate + NADH + H+ (R04426, EC 1.1.1.85). Catalysed by 3-isopropylmalate dehydrogenase: leuB (MPSD_41250). Then: 4-Methyl-2-oxopentanoate + CO2 <=> (2S)-2-Isopropyl-3-oxosuccinate (R01652). Non-enzymatic.

## Pyruvate oxidation, pyruvate => acetyl-CoA (module M00307, complete in this genome)
Step 1: Pyruvate + Thiamin diphosphate => 2-(alpha-Hydroxyethyl)thiamine diphosphate. Pyruvate + Thiamin diphosphate <=> 2-(alpha-Hydroxyethyl)thiamine diphosphate + CO2 (R00014, EC 1.2.4.1, 2.2.1.6). Catalysed by pyruvate dehydrogenase E1 component subunit alpha: pdhA (MPSD_35650); pyruvate dehydrogenase E1 component: aceE (MPSD_34110), MPSD_40060; acetolactate synthase I/III small subunit: ilvH.
Step 2: 2-(alpha-Hydroxyethyl)thiamine diphosphate + Enzyme N6-(lipoyl)lysine <=> [Dihydrolipoyllysine-residue acetyltransferase] S-acetyldihydrolipoyllysine + Thiamin diphosphate (R03270, EC 1.2.4.1). Catalysed by pyruvate dehydrogenase E1 component subunit alpha: pdhA; pyruvate dehydrogenase E1 component: aceE, MPSD_40060.
Step 3: [Dihydrolipoyllysine-residue acetyltransferase] S-acetyldihydrolipoyllysine => Acetyl-CoA + Enzyme N6-(dihydrolipoyl)lysine. Acetyl-CoA + Enzyme N6-(dihydrolipoyl)lysine <=> CoA + [Dihydrolipoyllysine-residue acetyltransferase] S-acetyldihydrolipoyllysine (R02569, EC 2.3.1.12). Catalysed by pyruvate dehydrogenase E2 component (dihydrolipoyllysine-residue acetyltransferase): MPSD_33430, pdhC (MPSD_35670).
  Alternative to steps 1-3: Pyruvate => Acetyl-CoA. Pyruvate + CoA + NAD+ <=> Acetyl-CoA + CO2 + NADH + H+ (R00209, EC 1.2.1.104). Catalysed by pyruvate dehydrogenase E1 component subunit alpha: pdhA; pyruvate dehydrogenase E1 component: aceE, MPSD_40060; dihydrolipoyl dehydrogenase: lpdC (MPSD_09090); pyruvate dehydrogenase E2 component (dihydrolipoyllysine-residue acetyltransferase): MPSD_33430, pdhC. Alternatively: 2 Reduced ferredoxin + Acetyl-CoA + CO2 + 2 H+ <=> 2 Oxidized ferredoxin + Pyruvate + CoA (R01196, EC 1.2.7.1, 1.2.7.11). Catalysed by 2-oxoglutarate/2-oxoacid ferredoxin oxidoreductase subunit alpha: korA (MPSD_38590); 2-oxoglutarate/2-oxoacid ferredoxin oxidoreductase subunit beta: MPSD_38580; pyruvate-ferredoxin/flavodoxin oxidoreductase: nifJ-1 (MPSD_34840). Alternatively: Pyruvate + CoA + Oxidized flavodoxin <=> Acetyl-CoA + CO2 + Reduced flavodoxin (R10866, EC 1.2.8.1). Catalysed by pyruvate-ferredoxin/flavodoxin oxidoreductase: nifJ-1.
Step 4: Enzyme N6-(dihydrolipoyl)lysine => Enzyme N6-(lipoyl)lysine. Enzyme N6-(dihydrolipoyl)lysine + NAD+ <=> Enzyme N6-(lipoyl)lysine + NADH + H+ (R07618, EC 1.8.1.4). Catalysed by dihydrolipoyl dehydrogenase: lpdC.

## Ectoine biosynthesis, aspartate => ectoine (module M00033, partly present)
Step 1: L-Aspartate => 4-Phospho-L-aspartate. ATP + L-Aspartate <=> ADP + 4-Phospho-L-aspartate (R00480, EC 2.7.2.4). Catalysed by aspartate kinase: ask (MPSD_02450).
Step 2: 4-Phospho-L-aspartate => L-Aspartate 4-semialdehyde. L-Aspartate 4-semialdehyde + Orthophosphate + NADP+ <=> 4-Phospho-L-aspartate + NADPH + H+ (R02291, EC 1.2.1.11). Catalysed by aspartate-semialdehyde dehydrogenase: asd (MPSD_02460).
Step 3: L-Aspartate 4-semialdehyde => L-2,4-Diaminobutanoate. L-Glutamate + L-Aspartate 4-semialdehyde <=> 2-Oxoglutarate + L-2,4-Diaminobutanoate (R06977, EC 2.6.1.76). Catalysed by diaminobutyrate-2-oxoglutarate transaminase: MPSD_01650.
Step 4: L-2,4-Diaminobutanoate => N(gamma)-Acetyldiaminobutyrate. Reaction R06978. No gene is listed for this step.
Step 5: N(gamma)-Acetyldiaminobutyrate => Ectoine. Reaction R06979. No gene is listed for this step.

## Isoleucine biosynthesis, pyruvate => 2-oxobutanoate (module M00535, partly present)
Step 1: Pyruvate => (R)-2-Methylmalate. Reaction R07399. No gene is listed for this step.
Step 2: (R)-2-Methylmalate => 2-Methylmaleate. (R)-2-Methylmalate <=> 2-Methylmaleate + H2O (R03896, EC 4.2.1.35). Catalysed by 3-isopropylmalate/(R)-2-methylmalate dehydratase large subunit: leuC; 3-isopropylmalate/(R)-2-methylmalate dehydratase small subunit: leuD.
Step 3: 2-Methylmaleate => D-erythro-3-Methylmalate. 2-Methylmaleate + H2O <=> D-erythro-3-Methylmalate (R03898, EC 4.2.1.35). Catalysed by 3-isopropylmalate/(R)-2-methylmalate dehydratase large subunit: leuC; 3-isopropylmalate/(R)-2-methylmalate dehydratase small subunit: leuD.
Step 4: D-erythro-3-Methylmalate => 2-Oxobutanoate. 2-Oxobutanoate + CO2 + NADH + H+ <=> D-erythro-3-Methylmalate + NAD+ (R00994, EC 1.1.1.85). Catalysed by 3-isopropylmalate dehydrogenase: leuB.

## Further reactions
  2-Oxoglutarate <=> L-Glutamate. L-Alanine + 2-Oxoglutarate <=> Pyruvate + L-Glutamate (R00258, EC 2.6.1.2). Catalysed by alanine-synthesizing transaminase: aspC (MPSD_07180).
  2-Oxoglutarate => Succinyl-CoA. 2 Reduced ferredoxin + Succinyl-CoA + CO2 + 2 H+ <=> 2 Oxidized ferredoxin + 2-Oxoglutarate + CoA (R01197, EC 1.2.7.11, 1.2.7.3). Catalysed by 2-oxoglutarate/2-oxoacid ferredoxin oxidoreductase subunit alpha: korA; 2-oxoglutarate/2-oxoacid ferredoxin oxidoreductase subunit beta: MPSD_38580.
  2-Oxoglutarate => Succinyl-CoA. 2-Oxoglutarate + CoA + NAD+ <=> Succinyl-CoA + CO2 + NADH + H+ (R08549, EC 1.2.1.105). Catalysed by dihydrolipoyl dehydrogenase: lpdC; multifunctional 2-oxoglutarate metabolism enzyme: kgd (MPSD_16690).
  2-Oxoadipate => Glutaryl-CoA. 2-Oxoadipate + CoA + NAD+ <=> Glutaryl-CoA + CO2 + NADH + H+ (R01933, EC 1.2.1.-). Catalysed by dihydrolipoyl dehydrogenase: lpdC.
  (S)-2-Acetolactate => (R)-Acetoin. (S)-2-Acetolactate <=> (R)-Acetoin + CO2 (R02948, EC 4.1.1.5). Catalysed by acetolactate decarboxylase: MPSD_43470.
  3-Methyl-2-oxobutanoic acid => 2-Methylpropanoyl-CoA. 3-Methyl-2-oxobutanoic acid + CoA + NAD+ <=> 2-Methylpropanoyl-CoA + CO2 + NADH + H+ (R01210, EC 1.2.1.25). Catalysed by 2-oxoisovalerate dehydrogenase E1 component subunit alpha: bkdA (MPSD_39050); 2-oxoisovalerate dehydrogenase E1 component subunit beta: pdhB (MPSD_39040); dihydrolipoyl dehydrogenase: lpdC; 2-oxoisovalerate dehydrogenase E2 component (dihydrolipoyl transacylase): bkdc (MPSD_39030).
  2-Oxobutanoate <=> (S)-2-Aminobutanoate. (S)-2-Aminobutanoate + 2-Oxoglutarate <=> 2-Oxobutanoate + L-Glutamate (R10991, EC 2.6.1.42). Catalysed by branched-chain amino acid aminotransferase: ilvE.
  (S)-3-Methyl-2-oxopentanoic acid => (S)-2-Methylbutanoyl-CoA. (S)-3-Methyl-2-oxopentanoic acid + CoA + NAD+ <=> (S)-2-Methylbutanoyl-CoA + CO2 + NADH + H+ (R03171, EC 1.2.1.25). Catalysed by 2-oxoisovalerate dehydrogenase E1 component subunit alpha: bkdA; 2-oxoisovalerate dehydrogenase E1 component subunit beta: pdhB; dihydrolipoyl dehydrogenase: lpdC; 2-oxoisovalerate dehydrogenase E2 component (dihydrolipoyl transacylase): bkdc.
  alpha-Isopropylmalate => (2R,3S)-3-Isopropylmalate. (2R,3S)-3-Isopropylmalate <=> alpha-Isopropylmalate (R10170, EC 4.2.1.33). Catalysed by 3-isopropylmalate/(R)-2-methylmalate dehydratase large subunit: leuC; 3-isopropylmalate/(R)-2-methylmalate dehydratase small subunit: leuD.
  (2R,3S)-3-Isopropylmalate => 4-Methyl-2-oxopentanoate. (2R,3S)-3-Isopropylmalate + NAD+ <=> 4-Methyl-2-oxopentanoate + CO2 + NADH + H+ (R10052, EC 1.1.1.85). Catalysed by 3-isopropylmalate dehydrogenase: leuB.
  4-Methyl-2-oxopentanoate <=> L-Leucine. L-Leucine + 2-Oxoglutarate <=> 4-Methyl-2-oxopentanoate + L-Glutamate (R01090, EC 2.6.1.42). Catalysed by branched-chain amino acid aminotransferase: ilvE.
  4-Methyl-2-oxopentanoate => 3-Methylbutanoyl-CoA. 4-Methyl-2-oxopentanoate + CoA + NAD+ <=> 3-Methylbutanoyl-CoA + CO2 + NADH + H+ (R01651, EC 1.2.1.25). Catalysed by 2-oxoisovalerate dehydrogenase E1 component subunit alpha: bkdA; 2-oxoisovalerate dehydrogenase E1 component subunit beta: pdhB; dihydrolipoyl dehydrogenase: lpdC; 2-oxoisovalerate dehydrogenase E2 component (dihydrolipoyl transacylase): bkdc.
  2-(2'-Methylthio)ethylmalic acid <=> 3-(2'-Methylthio)ethylmalic acid (R08620, EC 4.2.1.170). Catalysed by 3-isopropylmalate/(R)-2-methylmalate dehydratase large subunit: leuC.
  Links 2-Oxo-5-methylthiopentanoic acid and Homomethionine. 2-Oxo-5-methylthiopentanoic acid + L-Amino acid <=> Homomethionine + 2-Oxo acid (R08622, EC 2.6.1.-). Catalysed by branched-chain amino acid aminotransferase: ilvE.
  2-(3'-Methylthio)propylmalic acid <=> 3-(3'-Methylthio)propylmalic acid (R08624, EC 4.2.1.170). Catalysed by 3-isopropylmalate/(R)-2-methylmalate dehydratase large subunit: leuC.
  Links 2-Oxo-6-methylthiohexanoic acid and Dihomomethionine. 2-Oxo-6-methylthiohexanoic acid + L-Amino acid <=> Dihomomethionine + 2-Oxo acid (R08626, EC 2.6.1.-). Catalysed by branched-chain amino acid aminotransferase: ilvE.
  2-(4'-Methylthio)butylmalic acid <=> 3-(4'-Methylthio)butylmalic acid (R08628, EC 4.2.1.170). Catalysed by 3-isopropylmalate/(R)-2-methylmalate dehydratase large subunit: leuC.
  2-(5'-Methylthio)pentylmalic acid <=> 3-(5'-Methylthio)pentylmalic acid (R08634, EC 4.2.1.170). Catalysed by 3-isopropylmalate/(R)-2-methylmalate dehydratase large subunit: leuC.
  2-(6'-Methylthio)hexylmalic acid <=> 3-(6'-Methylthio)hexylmalic acid (R08641, EC 4.2.1.170). Catalysed by 3-isopropylmalate/(R)-2-methylmalate dehydratase large subunit: leuC.
  2-(7'-Methylthio)heptylmalic acid <=> 3-(7'-Methylthio)heptylmalic acid (R08645, EC 4.2.1.170). Catalysed by 3-isopropylmalate/(R)-2-methylmalate dehydratase large subunit: leuC.

## Modules complete in this genome
  Valine/isoleucine biosynthesis, pyruvate => valine / 2-oxobutanoate => isoleucine (M00019)
  Ornithine biosynthesis, glutamate => ornithine (M00028)
  Citrate cycle, first carbon oxidation, oxaloacetate => 2-oxoglutarate (M00010)
  Citrate cycle, second carbon oxidation, 2-oxoglutarate => oxaloacetate (M00011)
  Leucine biosynthesis, 2-oxoisovalerate => 2-oxoisocaproate (M00432)
  Pyruvate oxidation, pyruvate => acetyl-CoA (M00307)
